bin_169 (David-Lee86/min-com-choc): L-aspartate degradation II (aerobic)
Organism: an organism or community that the file does not name
3 reactions and 4 genes.

- ammonium + L-glutamate + ATP -> H+ + L-glutamine + ADP + phosphate in the cytosol. L-Glutamate:ammonia ligase (ADP-forming), encoded by (bin_169_contig58_81780_83195_-) or (bin_169_contig6_14891_16546_-).
- L-aspartate [extracellular] + fumarate [cytosol] <-> L-aspartate [cytosol] + fumarate [extracellular]. L-aspartate:fumarate antiport, no gene assigned.
- L-aspartate <-> ammonium + fumarate in the cytosol. L-Aspartate ammonia-lyase, encoded by (bin_169_contig52_14327_14578_-) or (bin_169_contig52_13143_14312_-).

Genes: bin_169_contig58_81780_83195_-, bin_169_contig6_14891_16546_-, bin_169_contig52_14327_14578_-, bin_169_contig52_13143_14312_-